1095685.4 (emmamglass/PATHGENN): Cysteine and methionine metabolism
Organism: Neisseria meningitidis M7124
23 reactions and 39 genes.
The model file names no subsystems; reactions are grouped by the subsystem or pathway that their identifiers have in BiGG, VMH, KEGG or MetaCyc, so a group may be only a fragment of its pathway.
Identifiers like teq:TEQUI_0452 are KEGG genes, often of other species, which seem to stand in for this genome's matching genes.

1. Homoserine O-Succinyltransferase (rxn33981_c), EC 2.3.1.46
   Succinyl-CoA + L-Homoserine → O-Succinyl-L-homoserine + CoA  (cytosol)
   Genes: teq:TEQUI_0452 or mcub:MCBB_1047 or nmd:NMBG2136_0913

2. Acetyl-CoA:L-homoserine O-acetyltransferase (rxn01303_c), EC 2.3.1.31
   Acetyl-CoA + L-Homoserine → O-Acetyl-L-homoserine + CoA  (cytosol)
   Genes: teq:TEQUI_0452 or mcub:MCBB_1047 or nmd:NMBG2136_0913

3. L-Serine hydro-lyase (deaminating) (rxn00426_c), EC 4.3.1.17
   L-Serine ⇌ Dehydroalanine + H2O  (cytosol)
   Genes: nmi:NMO_1828 or nmw:NMAA_1770

4. L-Cystine L-Cysteine-Lyase (Deaminating) (rxn01735_c), EC 4.4.1.1, 4.4.1.8
   L-Cystine + H2O ⇌ Thiocysteine + NH3 + Pyruvate  (cytosol)
   Genes: nla:NLA_14270

5. 3-Mercaptopyruvate:cyanide sulfurtransferase (rxn02229_c), EC 2.8.1.2
   Sulfite + Mercaptopyruvate ⇌ Pyruvate + H2S2O3  (cytosol)
   Genes: bri:FDF13_08965

6. Beta-cystathionase (rxn30634_c), EC 4.4.1.8
   (2R)-2-azaniumyl-4-{[(2R)-2-azaniumyl-2-carboxylatoethyl]sulfanyl}butanoate + H2O → Homocysteine + NH3 + Pyruvate  (cytosol)
   Genes: nla:NLA_14270

7. 5-Methyltetrahydrofolate:L-homocysteine S-methyltransferase (rxn35345_c), EC 2.1.1.13
   5-Methyltetrahydrofolate + Homocysteine ⇌ L-Methionine + Tetrahydrofolate  (cytosol)
   Genes: daa:AKL17_2636

8. 2-keto-4-methylthiobutyrate transamination (rxn32249_c), EC 2.6.1.5, 2.6.1.57
   4-methylthio 2-oxobutyrate + L-Glutamate ⇌ 2-Oxoglutarate + L-Methionine  (cytosol)
   Genes: nmd:NMBG2136_1554

9. L-Cysteate:2-oxoglutarate aminotransferase (rxn33740_c), EC 2.6.1.1
   L-Cysteate + 2-Oxoglutarate ⇌ 3-Sulfopyruvate + L-Glutamate  (cytosol)
   Genes: nmc:NMC0479 or pmut:DPM13_18890

10. 3-Sulfino-L-Alanine:2-Oxoglutarate Aminotransferase (rxn33295_c), EC 2.6.1.1
   3-Sulfinoalanine + 2-Oxoglutarate ⇌ 3-Sulfinopyruvate + L-Glutamate  (cytosol)
   Genes: nmc:NMC0479 or pmut:DPM13_18890

11. CGT (rxn34671_c), EC 2.6.1.1, 2.6.1.3
   Mercaptopyruvate + L-Glutamate ⇌ L-Cysteine + 2-Oxoglutarate  (cytosol)
   Genes: nmc:NMC0479 or pmut:DPM13_18890

12. L-Cysteine Hydrogen-Sulfide-Lyase (Deaminating; Pyruvate-Forming) (rxn33352_c), EC 4.1.99.1, 4.4.1.1, 4.4.1.28
   H2O + L-Cysteine → NH3 + Pyruvate + H+ + H2S  (cytosol)
   Genes: nla:NLA_14270

13. Cysteine Synthase (rxn32343_c), EC 2.5.1.47, 2.5.1.65
   H2S + O-Acetyl-L-serine → Acetate + L-Cysteine  (cytosol)
   Genes: nme:NMB0763 or pfla:Pflav_073950

14. L-methionine:oxidized-thioredoxin S-oxidoreductase (rxn06077_c), EC 1.8.4.13, 1.8.4.14
   H2O + L-Methionine + trdox ⇌ L-Methionine S-oxide + trdrd  (cytosol)
   Genes: amah:DLM_0754 or nmc:NMC0335

15. Methionine Adenosyltransferase (rxn28979_c), EC 2.5.1.6
   H2O + ATP + L-Methionine → Phosphate + PPi + S-Adenosyl-L-methionine + H+  (cytosol)
   Genes: nmd:NMBG2136_0419

16. DNA (cytosine-5-)-methyltransferase (rxn35283_c), EC 2.1.1.37
   DNA cytosine + S-Adenosyl-L-methionine ⇌ S-Adenosyl-homocysteine + DNA 5-methylcytosine + H+  (cytosol)
   Genes: nmx:NMA510612_1608 or echg:FY206_05140 or nma:NMA0427 or plh:VT85_23895 or nmc:NMC0295 or nmd:NMBG2136_0067 or nmd:NMBG2136_0767 or nmc:NMC1180 or nmc:NMC1520 or gle:CJD39_08640 or nma:NMA1453 or nmd:NMBG2136_0675 or mani:DP067_03585 or amij:EQM06_00700

17. S-Adenosyl-L-homocysteine homocysteinylribohydrolase (rxn00143_c), EC 3.2.2.9
   H2O + S-Adenosyl-homocysteine ⇌ S-Ribosylhomocysteine + Adenine  (cytosol)
   Genes: nmc:NMC0720

18. 5'-methylthioadenosine nucleosidase (rxn30734_c), EC 3.2.2.16, 3.2.2.9
   H2O + 5-Methylthioadenosine ⇌ 5-Methylthio-D-ribose + Adenine  (cytosol)
   Genes: nmc:NMC0720

19. S-(5-deoxy-D-ribos-5-yl)-L-homocysteine homocysteine-lyase[(4S)-4,5-dihydroxypentan-2,3-dione-forming] (rxn14169_c), EC 4.4.1.21
   S-Ribosylhomocysteine → N-(3-Oxododecanoyl)homoserine lactone + Homocysteine  (cytosol)
   Genes: nms:NMBM01240355_1911

20. 5-Methyltetrahydropteroyltriglutamate---Homocysteine S-Methyltransferase (rxn35284_c), EC 2.1.1.14
   Homocysteine + 5-Methyltetrahydropteroyltri-L-glutamate → L-Methionine + Tetrahydropteroyltri-L-glutamate  (cytosol)
   Genes: nmd:NMBG2136_0917

21. Serine Acetyltransferase (rxn27109_c), EC 2.3.1.30
   Acetyl-CoA + L-Serine ⇌ O-Acetyl-L-serine + CoA  (cytosol)
   Genes: prl:BCB70_09555 or jaz:YQ44_19750 or nme:NMB0560

22. Putrescine Aminopropyltransferase (rxn28988_c), EC 2.5.1.16
   Putrescine + S-Adenosylmethioninamine ⇌ 5-Methylthioadenosine + Spermidine + H+  (cytosol)
   Genes: llu:AKJ09_03320 or nme:NMB0869 or afw:Anae109_1613

23. S-Adenosylmethioninamine:Spermidine 3-Aminopropyltransferase (rxn34576_c), EC 2.5.1.16, 2.5.1.22
   Spermine + H+ + 5-Methylthioadenosine ⇌ Spermidine + S-Adenosylmethioninamine  (cytosol)
   Genes: llu:AKJ09_03320 or nme:NMB0869 or afw:Anae109_1613